Transport, Inner Membrane in an organism or community that the file does not name
Subsystem of AspWSBS2006 (maureencarey/paradigm), a genome-scale metabolic model of an organism or community that the file does not name. It holds 7 reactions and 1 gene.
The model file names no subsystems; reactions are grouped by the subsystem or pathway that their identifiers have in BiGG, VMH, KEGG or MetaCyc, so a group may be only a fragment of its pathway.

reaction | equation | compartment | EC | gene rule | PMID
PS140abcpp: Phosphatidylserine transport via ABC system (n-C14:0, periplasm) | ATP [cytosol] + H2O [cytosol] + Phosphatidylserine (ditetradecanoyl, n-C14:0) [cytosol] => ADP [cytosol] + H+ [cytosol] + Phosphate [cytosol] + Phosphatidylserine (ditetradecanoyl, n-C14:0) [periplasm] | several | - | A8A55_0870-t41_1-p1 | -
PS180abcpp: Phosphatidylserine transport via ABC system (n-C18:0, periplasm) | ATP [cytosol] + H2O [cytosol] + Phosphatidylserine (dioctadecanoyl, n-C18:0) [cytosol] => ADP [cytosol] + H+ [cytosol] + Phosphate [cytosol] + Phosphatidylserine (dioctadecanoyl, n-C18:0) [periplasm] | several | - | A8A55_0870-t41_1-p1 | -
PS141abcpp: Phosphatidylserine transport via ABC system (n-C14:1, periplasm) | ATP [cytosol] + H2O [cytosol] + Phosphatidylserine (ditetradec-7-enoyl, n-C14:1) [cytosol] => ADP [cytosol] + H+ [cytosol] + Phosphate [cytosol] + Phosphatidylserine (ditetradec-7-enoyl, n-C14:1) [periplasm] | several | - | A8A55_0870-t41_1-p1 | -
PS161abcpp: Phosphatidylserine transport via ABC system (n-C16:1, periplasm) | ATP [cytosol] + H2O [cytosol] + Phosphatidylserine (dihexadec-9-enoyl, n-C16:1) [cytosol] => ADP [cytosol] + H+ [cytosol] + Phosphate [cytosol] + Phosphatidylserine (dihexadec-9-enoyl, n-C16:1) [periplasm] | several | - | A8A55_0870-t41_1-p1 | -
PS120abcpp: Phosphatidylserine transport via ABC system (n-C12:0, periplasm) | ATP [cytosol] + H2O [cytosol] + Phosphatidylserine (didodecanoyl, n-C12:0) [cytosol] => ADP [cytosol] + H+ [cytosol] + Phosphate [cytosol] + Phosphatidylserine (didodecanoyl, n-C12:0) [periplasm] | several | - | A8A55_0870-t41_1-p1 | -
PS160abcpp: Phosphatidylserine transport via ABC system (n-C16:0, periplasm) | ATP [cytosol] + H2O [cytosol] + Phosphatidylserine (dihexadecanoyl, n-C16:0) [cytosol] => ADP [cytosol] + H+ [cytosol] + Phosphate [cytosol] + Phosphatidylserine (dihexadecanoyl, n-C16:0) [periplasm] | several | - | A8A55_0870-t41_1-p1 | -
PS181abcpp: Phosphatidylserine transport via ABC system (n-C18:1, periplasm) | ATP [cytosol] + H2O [cytosol] + Phosphatidylserine (dioctadec-11-enoyl, n-C18:1) [cytosol] => ADP [cytosol] + H+ [cytosol] + Phosphate [cytosol] + Phosphatidylserine (dioctadec-11-enoyl, n-C18:1) [periplasm] | several | - | A8A55_0870-t41_1-p1 | -